Mycolic acid biosynthesis - Helicobacter pylori 52
KEGG pathway hpz00074
Organism: Helicobacter pylori 52 (Prokaryotes > Bacteria > Campylobacterota > Helicobacter)
Derived from the reference map by orthology, which does not show that the pathway is active here.
Class: Metabolism > Lipid metabolism

Reactions
  Malonyl-CoA + Acyl-carrier protein => Malonyl-[acyl-carrier protein]. Malonyl-CoA + Acyl-carrier protein <=> CoA + Malonyl-[acyl-carrier protein] (R01626, EC 2.3.1.39). Catalysed by [acyl-carrier-protein] S-malonyltransferase: fabD (HPKB_0102).
  Apo-[acyl-carrier protein] => Acyl-carrier protein. CoA + Apo-[acyl-carrier protein] <=> Adenosine 3',5'-bisphosphate + Acyl-carrier protein (R01625, EC 2.7.8.7). Catalysed by holo-[acyl-carrier protein] synthase: acpS (HPKB_0542).
